Chloroalkane and chloroalkene degradation in Bacteroides fragilis (strain ATCC 25285 / NCTC 9343)
Subsystem of Path2Models BMID000000141444, a genome-scale metabolic model of Bacteroides fragilis (strain ATCC 25285 / NCTC 9343). It holds 1 reaction and 1 gene.
The model assigns no subsystems; reactions are grouped by the KEGG pathway of their KEGG reaction, so a group may be only a fragment of its pathway. Arrows are two-way because the pipeline did not curate directions.

1. R05351 (MNXR16035_i), EC 1.1.1.-
   H(+) + NADH(2-) + acetyl-CoA(4-) <=> CoA + oxirane + NAD(+)  (intracellular)
   Genes: BF1277